One subsystem of 2807625.3 (emmamglass/PATHGENN), a genome-scale metabolic model of Staphylococcus sp. SM3655: 12 reactions and 11 genes.
The model file names no subsystems; reactions are grouped by the subsystem or pathway that their identifiers have in BiGG, VMH, KEGG or MetaCyc, so a group may be only a fragment of its pathway.
The model names genes by KEGG entries, such as sau:SA0453. These are probably homologs, not this organism's own genes.

1. Cdp-Me Kinase, EC 2.7.1.148
   4--cytidine5-diphospho-2-C-methyl-D-erythritol + ATP <=> 2-phospho-4--cytidine5-diphospho-2-C-methyl-D-erythritol + ADP + H+  (cytosol)
   Genes: sau:SA0453

2. (E)-4-hydroxy-3-methylbut-2-en-1-yl diphosphate reductase, EC 1.17.1.2
   1-Hydroxy-2-methyl-2-butenyl 4-diphosphate + NADH + H+ => H2O + NAD + DMAPP  (cytosol)
   Genes: sth:STH1670 or piv:NCTC13079_00754

3. (2E,6E)-farnesyl diphosphate synthetase, EC 2.5.1.1
   DMAPP + Isopentenyldiphosphate => PPi + H+ + Geranyldiphosphate  (cytosol)
   Genes: sau:SA1352

4. (2E,6E)-farnesyl diphosphate synthase, EC 2.5.1.10
   Isopentenyldiphosphate + Geranyldiphosphate => Farnesyldiphosphate + PPi + H+  (cytosol)
   Genes: sau:SA1352

5. Trans,Trans-Farnesyl-Diphosphate:Isopentenyl-Diphosphate Farnesyltranstransferase, EC 2.5.1.29
   Isopentenyldiphosphate + Farnesyldiphosphate => PPi + H+ + Geranylgeranyl diphosphate  (cytosol)
   Genes: sau:SA1352

6. Heppp Synthase, EC 2.5.1.30
   4 Isopentenyldiphosphate + Farnesyldiphosphate => all-trans-Heptaprenyl diphosphate + 4 PPi + 4 H+  (cytosol)
   Genes: sje:AAV35_14170 or suj:SAA6159_01334

7. Isopentenylpyrophosphate Isomerase, EC 5.3.3.2
   Isopentenyldiphosphate <=> DMAPP  (cytosol)
   Genes: sac:SACOL2341

8. (E)-4-hydroxy-3-methylbut-2-en-1-yl diphosphate reductase, EC 1.17.1.2
   NADPH + H+ + 1-Hydroxy-2-methyl-2-butenyl 4-diphosphate => H2O + NADP + Isopentenyldiphosphate  (cytosol)
   Genes: sth:STH1670 or piv:NCTC13079_00754

9. Di-Trans,Poly-Cis-Decaprenyl-Diphosphate:Isopentenyl-Diphosphate, EC 2.5.1.31
   trans,trans,cis-Geranylgeranyl diphosphate + 7 Isopentenyldiphosphate => 7 PPi + 7 H+ + Bactoprenyl diphosphate  (cytosol)
   Genes: sam:MW1143

10. Atp:(R)-5-Phosphomevalonate Phosphotransferase, EC 2.7.4.2
   5-phosphomevalonate + ATP + H+ <=> 5-diphosphomevalonate + ADP  (cytosol)
   Genes: sau:SA0549

11. Atp:(R)-5-Diphosphomevalonate Carboxy-Lyase (Adding Atp; Isopentenyl-Diphosphate-Forming), EC 4.1.1.33
   5-diphosphomevalonate + ATP => Isopentenyldiphosphate + ADP + Phosphate + CO2  (cytosol)
   Genes: sam:MW0546

12. Hydroxymethylglutaryl-Coa Reductase, EC 1.1.1.88
   Mevalonic acid + 2 NAD + CoA <=> HMG-CoA + 2 NADH + 2 H+  (cytosol)
   Genes: sam:MW2466

Subsystem: Terpenoid backbone biosynthesis